AGORA2 Salmonella enterica subsp enterica serovar Enteritidis str 561362 9 7: ROS detoxification
Organism: Salmonella enterica subsp enterica serovar Enteritidis str 561362 9 7
3 reactions and 7 genes.

1. Superoxide Dismutase, EC 1.15.1.1
   2 H+ + 2 superoxide => Hydrogen peroxide + O2  (cytosol)
   Genes: SEEE6297_RS34810 or SEEE6297_RS42370 or (SEEE6297_RS42335 or SEEE6297_RS37860)

2. hydrogen peroxide reductase (thioredoxin), EC 1.11.1.7
   Hydrogen peroxide + Reduced thioredoxin => 2 H2O + Oxidized thioredoxin  (cytosol)
   Genes: SEEE6297_RS27585

3. Hydrogen-Peroxide:Hydrogen-Peroxide Oxidoreductase Ec:1.11.1.6
   2 Hydrogen peroxide => 2 H2O + O2  (cytosol)
   Genes: SEEE6297_RS34545 or SEEE6297_RS39935